One subsystem of AGORA2 Lachnoclostridium nov ERR2230151, a genome-scale metabolic model of Lachnoclostridium nov ERR2230151, version 2.01: 5 reactions and 11 genes.
Reactions are grouped by the subsystem they have in other AGORA2 strains.

1. Galactitol-1-phosphate dehydrogenase, EC 1.1.1.251
   Galactitol 1-phosphate + NAD+ <=> H+ + NADH + D-Tagatose 6-phosphate  (cytoplasm)
   Genes: ERR2230151.contigs.RAST.CDS.1412
   MetaNetX MNXR2713

2. b-galactosidase, EC 3.2.1.23
   H2O + Lactose => D-Galactose + D-glucose  (cytoplasm)
   Genes: ERR2230151.contigs.RAST.CDS.465 or ERR2230151.contigs.RAST.CDS.83 or ERR2230151.contigs.RAST.CDS.85 or ERR2230151.contigs.RAST.CDS.2476 or ERR2230151.contigs.RAST.CDS.2800 or ERR2230151.contigs.RAST.CDS.96
   MetaNetX MNXR93705

3. Galactokinase, EC 2.7.1.6
   ATP + D-Galactose => ADP + D-galactopyranose 1-phosphate + H+  (cytoplasm)
   Genes: ERR2230151.contigs.RAST.CDS.3520
   MetaNetX MNXR32659

4. Galactose-1-Phosphate Uridylyltransferase, EC 2.7.7.10, 2.7.7.64
   D-galactopyranose 1-phosphate + H+ + UTP <=> Diphosphate + UDP-D-galactose(2-)  (cytoplasm)
   Genes: ERR2230151.contigs.RAST.CDS.368
   Rhea 14212; KEGG R00502; MetaNetX MNXR100014

5. UDPglucose 4-Epimerase, EC 5.1.3.2
   UDPglucose <=> UDP-D-galactose(2-)  (cytoplasm)
   Genes: ERR2230151.contigs.RAST.CDS.2563 or ERR2230151.contigs.RAST.CDS.1662
   KEGG R00291; MetaNetX MNXR105057

Subsystem: Galactose metabolism